One subsystem of Cellulomonas_0 (cgj-tang/MAMBO_MCMC_run), a genome-scale metabolic model of an organism or community that the file does not name: 16 reactions and 21 genes.
The model file names no subsystems; reactions are grouped by the subsystem or pathway that their identifiers have in BiGG, VMH, KEGG or MetaCyc, so a group may be only a fragment of its pathway.

1. L-Homoserine:NADP+ oxidoreductase, EC 1.1.1.3
   NADP + L-Homoserine <=> NADPH + H+ + L-Aspartate4-semialdehyde  (cytosol_0)
   Genes: kb|g.1537.peg.506

2. L-Homoserine:NAD+ oxidoreductase, EC 1.1.1.3
   NAD + L-Homoserine <=> NADH + H+ + L-Aspartate4-semialdehyde  (cytosol_0)
   Genes: kb|g.1537.peg.506

3. O-Phospho-L-homoserine phospho-lyase (adding water), EC 4.2.3.1, 4.2.99.2
   H2O + O-Phospho-L-homoserine => Phosphate + H+ + L-Threonine  (cytosol_0)
   Genes: kb|g.1537.peg.752

4. L-Threonine acetaldehyde-lyase, EC 4.1.2.5
   L-Threonine <=> Glycine + Acetaldehyde  (cytosol_0)
   Genes: kb|g.1537.peg.2697

5. glycine:lipoylprotein oxidoreductase (decarboxylating and, EC 1.4.4.2
   Glycine + H+ + Lipoylprotein => CO2 + S-Aminomethyldihydrolipoylprotein  (cytosol_0)
   Genes: kb|g.1537.peg.1724

6. S-aminomethyldihydrolipoylprotein:(6S)-tetrahydrofolate, EC 2.1.2.10
   Tetrahydrofolate + S-Aminomethyldihydrolipoylprotein => NH3 + 5-10-Methylenetetrahydrofolate + Dihydrolipolprotein  (cytosol_0)
   Genes: (kb|g.1537.peg.1323) and (kb|g.1537.peg.1261)

7. 5,10-Methylenetetrahydrofolate:glycine hydroxymethyltransferase, EC 2.1.2.1
   H2O + Glycine + 5-10-Methylenetetrahydrofolate <=> L-Serine + Tetrahydrofolate  (cytosol_0)
   Genes: kb|g.1537.peg.2779

8. L-Serine hydro-lyase (adding indoleglycerol-phosphate), EC 4.2.1.20
   L-Serine + Indoleglycerol phosphate => H2O + L-Tryptophan + Glyceraldehyde3-phosphate  (cytosol_0)
   Genes: (kb|g.1537.peg.1342) and (kb|g.1537.peg.1151)

9. L-Serine:pyruvate aminotransferase, EC 2.6.1.51
   Pyruvate + L-Serine <=> L-Alanine + Hydroxypyruvate  (cytosol_0)
   Genes: (kb|g.1537.peg.757) and (kb|g.1537.peg.757)

10. dihydrolipoylprotein:NAD+ oxidoreductase, EC 1.8.1.4
   NAD + Dihydrolipolprotein <=> NADH + H+ + Lipoylprotein  (cytosol_0)
   Genes: (kb|g.1537.peg.1606) or ((kb|g.1537.peg.1323) and unknown genes or ((kb|g.1537.peg.1323) and (kb|g.1537.peg.1724))

11. L-Cystathionine Lysteine-lyase (deaminating), EC 4.4.1.1
   H2O + Cystathionine => NH3 + L-Cysteine + 2-Oxobutyrate  (cytosol_0)
   Genes: kb|g.1537.peg.1308

12. ATP:L-aspartate 4-phosphotransferase, EC 2.7.2.4
   ATP + L-Aspartate + H+ <=> ADP + 4-Phospho-L-aspartate  (cytosol_0)
   Genes: (kb|g.1537.peg.2765) or (kb|g.1537.peg.2556)

13. L-Aspartate-4-semialdehyde:NADP+ oxidoreductase (phosphorylating), EC 1.2.1.11
   NADPH + 4-Phospho-L-aspartate => NADP + Phosphate + L-Aspartate4-semialdehyde  (cytosol_0)
   Genes: kb|g.1537.peg.2178

14. ATP:(R)-glycerate 3-phosphotransferase, EC 2.7.1.31
   ATP + Glycerate <=> ADP + 3-Phosphoglycerate  (cytosol_0)
   Genes: kb|g.1537.peg.3027

15. 3-Phospho-D-glycerate:NAD+ 2-oxidoreductase, EC 1.1.1.95
   NAD + 3-Phosphoglycerate <=> NADH + H+ + 3-Phosphonooxypyruvate  (cytosol_0)
   Genes: (kb|g.1537.peg.14) or (kb|g.1537.peg.3290)

16. L-O-Phosphoserine phosphohydrolase, EC 3.1.3.3
   H2O + phosphoserine => Phosphate + L-Serine + H+  (cytosol_0)
   Genes: (kb|g.1537.peg.374) or (kb|g.1537.peg.1906) or (kb|g.1537.peg.297)

Subsystem: Glycine, serine and threonine metabolism